Weissella_confusa_MAG_01_testmultiplegenomes (TheMEMOLab/SalmonMicrobialGenomeAtlas_SMGA), a genome-scale metabolic model of Weissella confusa: subsystems with one or two reactions
The model file names no subsystems; reactions are grouped by the subsystem or pathway that their identifiers have in BiGG, VMH, KEGG or MetaCyc, so a group may be only a fragment of its pathway.

iron reduction and absorption
- H+ + NAD+ + 2 Fe2+ ⇌ NADH + 2 Iron (Fe3+) in the cytosol. Fe2 plus NAD plus oxidoreductase (EC 1.16.1.7), encoded by unknown gene.

Vitamin B6 metabolism
- L-Glutamine + Glyceraldehyde 3-phosphate + D-Ribulose 5-phosphate → 3 H2O + H+ + Phosphate + Pyridoxal 5'-phosphate + L-Glutamate in the cytosol. Pyridoxal 5 phosphate synthase, encoded by unknown gene.
- H2O + Pyridoxal 5'-phosphate → Phosphate + Pyridoxal in the cytosol. pyridoxal 5 phosphate phosphohydrolase (EC 3.1.3.74), encoded by Weissella_confusa_MAG_01__testmultiplegenomes.RAST.CDS.1227 or Weissella_confusa_MAG_01__testmultiplegenomes.RAST.CDS.344.

Pyruvate metabolism
- NAD+ + D-Lactate ⇌ H+ + Pyruvate + NADH in the cytosol. Lactate NAD plus oxidoreductase (EC 1.1.1.28), encoded by Weissella_confusa_MAG_01__testmultiplegenomes.RAST.CDS.910.
- H+ + Phosphate + Pyruvate + O2 → CO2 + Hydrogen peroxide + Acetyl phosphate in the cytosol. Pyruvate oxygen 2 oxidoreductase phosphorylating (EC 1.2.3.3), encoded by Weissella_confusa_MAG_01__testmultiplegenomes.RAST.CDS.155.

Phenylalanine metabolism
- NAD+ + CoA + Acetaldehyde ⇌ H+ + NADH + Acetyl-CoA in the cytosol. acetaldehyde NAD plus oxidoreductase CoA acetylating (EC 1.2.1.10), encoded by Weissella_confusa_MAG_01__testmultiplegenomes.RAST.CDS.573 or Weissella_confusa_MAG_01__testmultiplegenomes.RAST.CDS.573.
- 4 H+ + NAD+ + (3S)-3-Hydroxyadipyl-CoA ⇌ NADH + 3-Oxoadipyl-CoA in the cytosol. S 3 hydroxyacyl CoA NAD plus oxidoreductase (EC 1.1.1.157, 1.1.1.35), encoded by Weissella_confusa_MAG_01__testmultiplegenomes.RAST.CDS.1230.

Taurine and hypotaurine metabolism
- ATP + Acetate ⇌ ADP + Acetyl phosphate in the cytosol. ATP acetate phosphotransferase (EC 2.7.2.1, 2.7.2.15), encoded by Weissella_confusa_MAG_01__testmultiplegenomes.RAST.CDS.1093.

Thiamine metabolism
- ATP + Thiamin → H+ + Thiamine diphosphate + AMP in the cytosol. ATP thiamine diphosphotransferase (EC 2.7.6.2), encoded by Weissella_confusa_MAG_01__testmultiplegenomes.RAST.CDS.938.
- H+ + Pyruvate + Glyceraldehyde 3-phosphate → CO2 + 1-deoxy-D-xylulose 5-phosphate in the cytosol. 1 Deoxy D xylulose 5 phosphate pyruvate lyase carboxylating (EC 2.2.1.7), encoded by unknown gene.

Carbon fixation in photosynthetic organisms
- Phosphate + D-Fructose 6-phosphate ⇌ H2O + Acetyl phosphate + D-Erythrose 4-phosphate in the cytosol. D fructose 6 phosphate D erythrose 4 phosphate lyase adding phosphate acetyl phosphate forming (EC 4.1.2.22), encoded by Weissella_confusa_MAG_01__testmultiplegenomes.RAST.CDS.917.
- Sedoheptulose 1,7-bisphosphate ⇌ D-Erythrose 4-phosphate + Dihydroxyacetone phosphate in the cytosol. Sedoheptulose 1 7 bisphosphate D glyceraldehyde 3 phosphate lyase (EC 4.1.2.-, 4.1.2.13), encoded by Weissella_confusa_MAG_01__testmultiplegenomes.RAST.CDS.1104.

pentose phosphate pathway (oxidative branch) I
- NADP+ + D-Glucose 6-phosphate → H+ + NADPH + 6-phospho-D-glucono-1,5-lactone in the cytosol. D glucose 6 phosphate NADP plus 1 oxidoreductase (EC 1.1.1.363, 1.1.1.49), encoded by Weissella_confusa_MAG_01__testmultiplegenomes.RAST.CDS.707.

Glycerolipid metabolism
- ATP + Glycerol → H+ + ADP + Glycerol 3-phosphate in the cytosol. ATP glycerol 3 phosphotransferase (EC 2.7.1.30), encoded by Weissella_confusa_MAG_01__testmultiplegenomes.RAST.CDS.706 or Weissella_confusa_MAG_01__testmultiplegenomes.RAST.CDS.802.
- NAD+ + Glycerol ⇌ H+ + NADH + D-Glyceraldehyde in the cytosol. Glycerol NAD plus oxidoreductase (EC 1.1.1.-, 1.1.1.1, 1.1.1.21), encoded by Weissella_confusa_MAG_01__testmultiplegenomes.RAST.CDS.573.

glycerol degradation V
- Phosphoenolpyruvate + Dihydroxyacetone ⇌ Pyruvate + Dihydroxyacetone phosphate in the cytosol. Phosphoenolpyruvate glycerone phosphotransferase (EC 2.7.1.121), encoded by Weissella_confusa_MAG_01__testmultiplegenomes.RAST.CDS.301.

Synthesis and degradation of ketone bodies
- Acetyl-CoA + Acetoacetate → Hydroxymethylglutaryl CoA in the cytosol. S 3 hydroxy 3 methylglutaryl CoA acetoacetate lyase acetyl CoA forming (EC 4.1.3.4), encoded by unknown gene.
- H2O + Acetyl-CoA + Acetoacetyl-CoA → H+ + CoA + Hydroxymethylglutaryl CoA in the cytosol. acetyl CoA acetoacetyl CoA C acetyltransferase thioester hydrolysing carboxymethyl forming (EC 2.3.3.10, 4.1.3.5), encoded by Weissella_confusa_MAG_01__testmultiplegenomes.RAST.CDS.161 or Weissella_confusa_MAG_01__testmultiplegenomes.RAST.CDS.62.

superpathway of (Kdo)2-lipid A biosynthesis
- D-Ribulose 5-phosphate → D-Arabinose 5-phosphate in the cytosol. D arabinose 5 phosphate aldose ketose isomerase (EC 5.3.1.13), encoded by unknown gene.

Valine, leucine and isoleucine biosynthesis
- H+ + 3-Carboxy-4-methyl-2-oxopentanoate → CO2 + 4-Methyl-2-oxopentanoate in the cytosol. R01652, encoded by unknown gene.
- H+ + Pyruvate + 2-Oxobutanoate → CO2 + (S)-2-Aceto-2-hydroxybutanoate in the cytosol. pyruvate 2 oxobutanoate acetaldehydetransferase decarboxylating (EC 2.2.1.6), encoded by Weissella_confusa_MAG_01__testmultiplegenomes.RAST.CDS.666.

Glyoxylate and dicarboxylate metabolism
- NAD+ + glyc_R ⇌ H+ + NADH + 2-Hydroxy-3-oxopropanoate in the cytosol. Glycerate NAD plus oxidoreductase (EC 1.1.1.60), encoded by Weissella_confusa_MAG_01__testmultiplegenomes.RAST.CDS.1181.
- NADP+ + glyc_R ⇌ H+ + NADPH + 2-Hydroxy-3-oxopropanoate in the cytosol. Glycerate NADP plus oxidoreductase (EC 1.1.1.60), encoded by Weissella_confusa_MAG_01__testmultiplegenomes.RAST.CDS.1181.

Fatty Acid Degradation
- NAD+ + (S)-3-Hydroxybutanoyl-CoA ⇌ H+ + NADH + Acetoacetyl-CoA in the cytosol. S 3 Hydroxybutanoyl CoA NAD plus oxidoreductase (EC 1.1.1.211, 1.1.1.35), encoded by Weissella_confusa_MAG_01__testmultiplegenomes.RAST.CDS.1230.

Benzoate degradation
- H+ + NADPH + Acetoacetyl-CoA → NADP+ + (S)-3-Hydroxybutanoyl-CoA in the cytosol. S 3 Hydroxybutanoyl CoA NADP plus oxidoreductase (EC 1.1.1.157), encoded by Weissella_confusa_MAG_01__testmultiplegenomes.RAST.CDS.1230.

Propanoate metabolism
- H+ + NADH + Propanal ⇌ NAD+ + 1-Propanol in the cytosol. Propane 1 3 diol NAD plus 1 oxidoreductase (EC 1.1.1.1, 1.1.1.202), encoded by Weissella_confusa_MAG_01__testmultiplegenomes.RAST.CDS.573.
- H+ + NADPH + Methylglyoxal ⇌ NADP+ + Acetol cytosol in the cytosol. R02528 (EC 1.1.1.-), encoded by Weissella_confusa_MAG_01__testmultiplegenomes.RAST.CDS.675 or Weissella_confusa_MAG_01__testmultiplegenomes.RAST.CDS.192.

Fructose and mannose metabolism
- D-Fructose 1-phosphate ⇌ Dihydroxyacetone phosphate + D-Glyceraldehyde in the cytosol. D Fructose 1 phosphate D glyceraldehyde 3 phosphate lyase (EC 4.1.2.13), encoded by Weissella_confusa_MAG_01__testmultiplegenomes.RAST.CDS.1104.
- L Sorbose + nprsphis ⇌ srbL1p + phis in the cytosol. Protein Npai phosphohistidine sugar Npai phosphotransferase (EC 2.7.1.69), encoded by Weissella_confusa_MAG_01__testmultiplegenomes.RAST.CDS.930.

Lysine degradation
- 6-Amino-2-oxohexanoate → H2O + H+ + Delta1-Piperideine-2-carboxylate in the cytosol. R04175, encoded by unknown gene.

Valine, leucine and isoleucine degradation
- NAD+ + (S)-3-Hydroxy-2-methylbutyryl-CoA ⇌ H+ + NADH + 2-Methyl-3-acetoacetyl-CoA in the cytosol. 2S 3S 3 hydroxy 2 methylbutanoyl CoA NAD plus oxidoreductase (EC 1.1.1.178, 1.1.1.35), encoded by Weissella_confusa_MAG_01__testmultiplegenomes.RAST.CDS.1230.

Tryptophan metabolism
- 2 Amino 3 carboxymuconate semialdehyde → H2O + Quinolinate in the cytosol. R04293, encoded by unknown gene.

Folate biosynthesis
- 2,5-Diaminopyrimidine nucleoside triphosphate ⇌ 2,5-Diamino-6-(5-triphosphoryl-3,4-trihydroxy-2-oxopentyl)- amino-4-oxopyrimidine in the cytosol. 2 5 Diaminopyrimidine nucleoside triphosphate mutase (EC 3.5.4.16), encoded by Weissella_confusa_MAG_01__testmultiplegenomes.RAST.CDS.632.
- 2,5-Diamino-6-(5-triphosphoryl-3,4-trihydroxy-2-oxopentyl)- amino-4-oxopyrimidine → H2O + 2-Amino-4-hydroxy-6-(erythro-1,2,3-trihydroxypropyl)dihydropteridine triphosphate in the cytosol. 2 Amino 4 hydroxy 6 erythro 1 2 3 trihydroxypropyl dihydropteridine triphosphate hydrolase (EC 3.5.4.16), encoded by Weissella_confusa_MAG_01__testmultiplegenomes.RAST.CDS.921.

Fatty acid elongation
- NAD+ + (S)-3-Hydroxyhexanoyl-CoA ⇌ H+ + NADH + 3-Oxohexanoyl-CoA in the cytosol. S hydroxyhexanoyl CoA NAD plus oxidoreductase (EC 1.1.1.211, 1.1.1.35), encoded by Weissella_confusa_MAG_01__testmultiplegenomes.RAST.CDS.1230.

rubber biosynthesis
- Isopentenyl diphosphate + Farnesyl diphosphate → H+ + Diphosphate + Trans,trans,cis-Geranylgeranyl diphosphate in the cytosol. Farnesyl diphosphate Isopentenyl diphosphate farnesyl cistransferase (EC 2.5.1.-), encoded by Weissella_confusa_MAG_01__testmultiplegenomes.RAST.CDS.465.

Nitrogen metabolism
- 2 H+ + cbmt → CO2 + Ammonium in the cytosol. carbamate hydro lyase (EC 3.5.1.110, 4.2.1.104), encoded by unknown gene.

1,3-propanediol biosynthesis (engineered)
- D-Glucose [extracellular space] + H+ [extracellular space] → H+ [cytosol] + D-Glucose [cytosol]. D glucose transport in via proton symport, encoded by Weissella_confusa_MAG_01__testmultiplegenomes.RAST.CDS.201.

long-chain fatty acid activation
- ATP + CoA + Tetradecanoate (n-C14:0) → H+ + AMP + Diphosphate + Tetradecanoyl-CoA (n-C14:0CoA) in the cytosol. acyl coenzyme A ligase (EC 6.2.1.3), encoded by unknown gene.

S-adenosyl-L-methionine cycle I
- S-Ribosyl-L-homocysteine → 4,5-dihydroxy-2,3-pentanedione + L-Homocysteine in the cytosol. S ribosylhomocysteine lyase (EC 4.4.1.21), encoded by Weissella_confusa_MAG_01__testmultiplegenomes.RAST.CDS.618 or Weissella_confusa_MAG_01__testmultiplegenomes.RAST.CDS.1299.

9-decynoate biosynthesis
- ATP + ACP + Decanoate (n-C10:0) → H+ + AMP + Diphosphate + Decanoyl-ACP (n-C10:0ACP) in the cytosol. acyl acyl carrier protein synthetase n C10 0 (EC 6.2.1.20), encoded by Weissella_confusa_MAG_01__testmultiplegenomes.RAST.CDS.813 or Weissella_confusa_MAG_01__testmultiplegenomes.RAST.CDS.1258.

superpathway of chorismate metabolism
- 1,4-Dihydroxy-2-naphthoate + All-trans-Octaprenyl diphosphate → CO2 + Diphosphate + 2-Demethylmenaquinol 8 in the cytosol. 1 4 dihydroxy 2 naphthoate octaprenyltransferase (EC 2.5.1.74), encoded by Weissella_confusa_MAG_01__testmultiplegenomes.RAST.CDS.781.
- S-Adenosyl-L-methionine + 2-Demethylmenaquinol 8 ⇌ H+ + S-Adenosyl-L-homocysteine + Menaquinol 8 in the cytosol. ADOMET DMK METHYLTRANSFER RXNc (EC 2.1.1.163), encoded by Weissella_confusa_MAG_01__testmultiplegenomes.RAST.CDS.1226.

ATP biosynthesis
- ADP [cytosol] + Phosphate [cytosol] + 4 H+ [extracellular space] ⇌ ATP [cytosol] + H2O [cytosol] + 3 H+ [cytosol]. F1 ATPase (EC 3.6.3.14, 7.1.2.2), encoded by Weissella_confusa_MAG_01__testmultiplegenomes.RAST.CDS.107 or Weissella_confusa_MAG_01__testmultiplegenomes.RAST.CDS.106 or (Weissella_confusa_MAG_01__testmultiplegenomes.RAST.CDS.108 and Weissella_confusa_MAG_01__testmultiplegenomes.RAST.CDS.735 and (Weissella_confusa_MAG_01__testmultiplegenomes.RAST.CDS.109 or Weissella_confusa_MAG_01__testmultiplegenomes.RAST.CDS.248) and Weissella_confusa_MAG_01__testmultiplegenomes.RAST.CDS.734 and Weissella_confusa_MAG_01__testmultiplegenomes.RAST.CDS.247) or (Weissella_confusa_MAG_01__testmultiplegenomes.RAST.CDS.1183 or Weissella_confusa_MAG_01__testmultiplegenomes.RAST.CDS.105).

Lipid A-core biosynthesis (E. coli K-12)
- 3 H+ + ADP-L-glycero-D-manno-heptose + KDO(2)-lipid (A) → ADP + Heptosyl-kdo2-lipidA in the cytosol. RXN0 5118c (EC 2.4.-.-), encoded by unknown gene.
- ADP-L-glycero-D-manno-heptose + Heptosyl-kdo2-lipidA → ADP + Heptosyl-heptosyl-kdo2-lipidA in the cytosol. RXN0 5061c (EC 2.-.-.-), encoded by unknown gene.

superpathway of methylglyoxal degradation
- D-Lactate + Ubiquinone-8 → Pyruvate + Ubiquinol-8 in the cytosol. DLACTDEHYDROGFAD RXNcmetaexpCPD 9956 (EC 1.1.-.-, 1.1.2.4, 1.1.5.-), encoded by Weissella_confusa_MAG_01__testmultiplegenomes.RAST.CDS.910.

aerobic respiration I (cytochrome c)
- H+ + NADH + Ubiquinone-8 → NAD+ + Ubiquinol-8 in the cytosol. dihydronicotinamide adenine dinucleotide coenzyme Q reductase (EC 1.6.5.2, 1.6.5.3, 1.6.5.9), encoded by Weissella_confusa_MAG_01__testmultiplegenomes.RAST.CDS.496 or Weissella_confusa_MAG_01__testmultiplegenomes.RAST.CDS.843.

heterolactic fermentation
- NAD+ + 6-Phospho-D-gluconate → CO2 + NADH + D-Ribulose 5-phosphate in the cytosol. RXN 3341c (EC 1.1.1.343, 1.1.1.44), encoded by Weissella_confusa_MAG_01__testmultiplegenomes.RAST.CDS.794 or Weissella_confusa_MAG_01__testmultiplegenomes.RAST.CDS.998.

L-lysine degradation VII
- Hydrogen peroxide + 6-Amino-2-oxohexanoate → H2O + CO2 + 5-Aminopentanoate in the cytosol. RXN 8243c, encoded by unknown gene.

glycogen degradation I
- Phosphate + Maltotetraose → D-Glucose 1-phosphate + Maltotriose in the cytosol. maltodextrin phosphorylase (EC 2.4.1.1), encoded by Weissella_confusa_MAG_01__testmultiplegenomes.RAST.CDS.206 or Weissella_confusa_MAG_01__testmultiplegenomes.RAST.CDS.890.

methanogenesis from H2 and CO2
- H2O + 2 Oxidized ferredoxin + Formyl-methanofurans ⇌ H+ + CO2 + 2 Reduced ferredoxin + Methanofurans in the cytosol. R_rxn46184 (EC 1.2.7.12), encoded by Weissella_confusa_MAG_01__testmultiplegenomes.RAST.CDS.90 or Weissella_confusa_MAG_01__testmultiplegenomes.RAST.CDS.89.